SRR9274569.asm1 (Gibbons-Lab/2021_microbiome_course_data): Xylan Metabolism
Organism: an organism or community that the file does not name
4 reactions and 2 genes.
The model file names no subsystems; reactions are grouped by the subsystem or pathway that their identifiers have in BiGG, VMH, KEGG or MetaCyc, so a group may be only a fragment of its pathway.

1. Alpha-glucuronidase, de-branching xylan
   H2O + Xylan (4 backbone units, 1 glcur side chain) <=> D-Glucuronate + Xylotetraose  (cytosol)
   MetaNetX MNXR100232

2. Exo-xylosidase
   3 H2O + Xylotetraose <=> 4 D-Xylose  (cytosol)
   Genes: k141_19_10 or k141_19_4
   MetaNetX MNXR105258

3. Exo-xylosidase
   2 H2O + Xylotriose <=> 3 D-Xylose  (cytosol)
   Genes: k141_19_10 or k141_19_4
   MetaNetX MNXR105259

4. Exo-xylosidase
   H2O + Xylobiose <=> 2 D-Xylose  (cytosol)
   Genes: k141_19_10 or k141_19_4
   MetaNetX MNXR105260

Genes: k141_19_10, k141_19_4